AGORA2 Cutibacterium acnes HL096PA2: Lipopolysaccharide biosynthesis
Organism: Cutibacterium acnes HL096PA2
3 reactions and 4 genes.

- phosphate + Sucrose ⇌ D-Fructose + D-Glucose 1-phosphate in the cytosol. Glucosyltransferase IV, reversible (EC 2.4.1.-), encoded by HMPREF9338_RS09140.
- D-Glycero-D-manno-heptose 1,7-bisphosphate + H2O → D-Glycero-D-manno-heptose 1-phosphate + phosphate in the cytosol. D-glycero-D-manno-heptose 1,7-bisphosphate phosphatase (EC 3.1.3.82, 3.1.3.83), encoded by WP_032496928.1.
- CTP + 3-Deoxy-D-manno-2-octulosonate → CMP-3-deoxy-D-manno-octulosonate + Diphosphate in the cytosol. 3-deoxy-manno-octulosonate cytidylyltransferase (EC 2.7.7.38), encoded by WP_002516978.1 or HMPREF9338_RS06695.

Genes: HMPREF9338_RS09140, WP_032496928.1, WP_002516978.1, HMPREF9338_RS06695